One subsystem of Mergem of draft translated to metanetx (mergem v1.1.0) (natJimenez/eukaryo_methods), a genome-scale metabolic model of an organism or community that the file does not name: 3 reactions and 20 genes.
The model file names no subsystems; reactions are grouped by the subsystem or pathway that their identifiers have in BiGG, VMH, KEGG or MetaCyc, so a group may be only a fragment of its pathway.

- 2-oleoylglycerol + H2O → glycerol + oleate + H+ in the cytosol. acylglycerol lipase, encoded by gp_EGV__NINE____FOUR____FIVE____SEVEN____ONE______FOUR____SIX______ONE__ or gp_EGV__NINE____NINE____EIGHT____NINE____SEVEN______FOUR____SIX______ONE__ or gp_EGW__ONE____FOUR____TWO____TWO____SIX______FOUR____SIX______ONE__ or gp_EGV__NINE____TWO____NINE____EIGHT____SIX______FOUR____SIX______ONE__ or gp_EGV__NINE____FIVE____TWO____EIGHT____SIX______FOUR____SIX______ONE__ or gp_EGV__NINE____SEVEN____THREE____ZERO____NINE______FOUR____SIX______ONE__ or gp_EGV__NINE____FIVE____SEVEN____SIX____ONE______FOUR____SIX______ONE__ or gp_EGW__ZERO____SIX____EIGHT____SEVEN____ONE______FOUR____SIX______ONE__ or gp_EGW__ONE____FOUR____FOUR____ZERO____EIGHT______FOUR____SIX______ONE__ or gp_EGW__ZERO____NINE____ONE____ONE____EIGHT______FOUR____SIX______ONE__ or gp_EGW__ONE____FIVE____ZERO____ONE____EIGHT______FOUR____SIX______ONE__ or gp_EGW__ONE____ZERO____THREE____ONE____ONE______FOUR____SIX______ONE__ or gp_EGV__NINE____FIVE____SEVEN____SIX____ZERO______FOUR____SIX______ONE__ or gp_EGW__ONE____ZERO____FOUR____FIVE____ZERO______FOUR____SIX______ONE__.
- 1-oleoyl-sn-glycerol + H2O → glycerol + oleate + H+ in the cytosol. acylglycerol lipase, encoded by gp_EGV__NINE____FOUR____FIVE____SEVEN____ONE______FOUR____SIX______ONE__ or gp_EGV__NINE____NINE____EIGHT____NINE____SEVEN______FOUR____SIX______ONE__ or gp_EGW__ONE____FOUR____TWO____TWO____SIX______FOUR____SIX______ONE__ or gp_EGV__NINE____TWO____NINE____EIGHT____SIX______FOUR____SIX______ONE__ or gp_EGV__NINE____FIVE____TWO____EIGHT____SIX______FOUR____SIX______ONE__ or gp_EGV__NINE____SEVEN____THREE____ZERO____NINE______FOUR____SIX______ONE__ or gp_EGV__NINE____FIVE____SEVEN____SIX____ONE______FOUR____SIX______ONE__ or gp_EGW__ZERO____SIX____EIGHT____SEVEN____ONE______FOUR____SIX______ONE__ or gp_EGW__ONE____FOUR____FOUR____ZERO____EIGHT______FOUR____SIX______ONE__ or gp_EGW__ZERO____NINE____ONE____ONE____EIGHT______FOUR____SIX______ONE__ or gp_EGW__ONE____FIVE____ZERO____ONE____EIGHT______FOUR____SIX______ONE__ or gp_EGW__ONE____ZERO____THREE____ONE____ONE______FOUR____SIX______ONE__ or gp_EGV__NINE____FIVE____SEVEN____SIX____ZERO______FOUR____SIX______ONE__ or gp_EGW__ONE____ZERO____FOUR____FIVE____ZERO______FOUR____SIX______ONE__.
- 2-oleoylglycerol + oleoyl-CoA → 1,2-dioleoylglycerol + CoA in the cytosol. 2-monoacylglycerol acyltransferase, encoded by gp_EGV__NINE____SIX____NINE____EIGHT____TWO______FOUR____SIX______ONE__ or gp_EGV__NINE____NINE____TWO____FIVE____THREE______FOUR____SIX______ONE__ or gp_EGV__NINE____TWO____SEVEN____ZERO____EIGHT______FOUR____SIX______ONE__ or gp_EGW__ONE____THREE____ONE____SIX____SEVEN______FOUR____SIX______ONE__ or gp_EGW__ONE____FOUR____SEVEN____SEVEN____ZERO______FOUR____SIX______ONE__ or gp_EGW__ZERO____ONE____EIGHT____SIX____FOUR______FOUR____SIX______ONE__.

Subsystem: monoacylglycerol metabolism (yeast)